filtered-Reactions.tbl (DriesClose/Validation-PaRMMoSaHN): phosphatidate metabolism, as a signaling molecule
Organism: an organism or community that the file does not name
14 reactions and 1 gene.

1. ATP:1,2-diacylglycerol 3-phosphotransferase (rxn06139_c0), EC 2.7.1.107
   ATP + 1,2-Diacyl-sn-glycerol ⇌ ADP + 1,2-diacyl-sn-glycerol 3-phosphate  (cytosol)
   Genes: HFBJIN_03130

2. diacylglycerol kinase (n-C12:0) (rxn08294_c0), EC 2.7.1.107
   ATP + 1,2-Diacyl-sn-glycerol didodecanoyl → ADP + 1,2-didodecanoyl-sn-glycerol 3-phosphate  (cytosol)
   Genes: HFBJIN_03130

3. diacylglycerol kinase (n-C14:0) (rxn08295_c0), EC 2.7.1.107
   ATP + 1,2-Diacyl-sn-glycerol ditetradecanoyl → ADP + 1,2-ditetradecanoyl-sn-glycerol 3-phosphate  (cytosol)
   Genes: HFBJIN_03130

4. diacylglycerol kinase (n-C14:1) (rxn08296_c0), EC 2.7.1.107
   ATP + 1,2-Diacyl-sn-glycerol ditetradec-7-enoyl → ADP + 1,2-ditetradec-7-enoyl-sn-glycerol 3-phosphate  (cytosol)
   Genes: HFBJIN_03130

5. diacylglycerol kinase (n-C16:0) (rxn08297_c0), EC 2.7.1.107
   ATP + 1,2-Diacyl-sn-glycerol dihexadecanoyl → ADP + 1,2-dihexadecanoyl-sn-glycerol 3-phosphate  (cytosol)
   Genes: HFBJIN_03130

6. diacylglycerol kinase (n-C16:1) (rxn08298_c0), EC 2.7.1.107
   ATP + 1,2-Diacyl-sn-glycerol dihexadec-9-enoyl → ADP + 1,2-dihexadec-9-enoyl-sn-glycerol 3-phosphate  (cytosol)
   Genes: HFBJIN_03130

7. diacylglycerol kinase (n-C18:0) (rxn08299_c0), EC 2.7.1.107
   ATP + 1,2-Diacyl-sn-glycerol dioctadecanoyl → ADP + 1,2-dioctadecanoyl-sn-glycerol 3-phosphate  (cytosol)
   Genes: HFBJIN_03130

8. diacylglycerol kinase (n-C18:1) (rxn08300_c0), EC 2.7.1.107
   ATP + 1,2-Diacyl-sn-glycerol dioctadec-11-enoyl → ADP + 1,2-dioctadec-11-enoyl-sn-glycerol 3-phosphate  (cytosol)
   Genes: HFBJIN_03130

9. isoheptadecanoyl-Diacylglycerol kinase (rxn10253_c0), EC 2.7.1.107
   ATP + 1,2-Diisoheptadecanoyl-sn-glycerol → ADP + 1,2-diisoheptadecanoyl-sn-glycerol 3-phosphate  (cytosol)
   Genes: HFBJIN_03130

10. anteisoheptadecanoyl-Diacylglycerol kinase (rxn10254_c0), EC 2.7.1.107
   ATP + 1,2-Dianteisoheptadecanoyl-sn-glycerol → ADP + 1,2-dianteisoheptadecanoyl-sn-glycerol 3-phosphate  (cytosol)
   Genes: HFBJIN_03130

11. isotetradecanoyl-Diacylglycerol kinase (rxn10255_c0), EC 2.7.1.107
   ATP + 1,2-Diisotetradecanoyl-sn-glycerol → ADP + 1,2-diisotetradecanoyl-sn-glycerol 3-phosphate  (cytosol)
   Genes: HFBJIN_03130

12. isopentadecanoyl-Diacylglycerol kinase (rxn10256_c0), EC 2.7.1.107
   ATP + 1,2-Diisopentadecanoyl-sn-glycerol → ADP + 1,2-diisopentadecanoyl-sn-glycerol 3-phosphate  (cytosol)
   Genes: HFBJIN_03130

13. anteisopentadecanoyl-Diacylglycerol kinase (rxn10257_c0), EC 2.7.1.107
   ATP + 1,2-Dianteisopentadecanoyl-sn-glycerol → ADP + 1,2-dianteisopentadecanoyl-sn-glycerol 3-phosphate  (cytosol)
   Genes: HFBJIN_03130

14. isohexadecanoyl-Diacylglycerol kinase (rxn10258_c0), EC 2.7.1.107
   ATP + 1,2-Diisohexadecanoyl-sn-glycerol → ADP + 1,2-diisohexadecanoyl-sn-glycerol 3-phosphate  (cytosol)
   Genes: HFBJIN_03130